BiGGr 562_50524: Murein Recycling
Organism: Escherichia coli (genome 562.50524)
38 reactions and 40 genes.
The model file names no subsystems; reactions are grouped by the subsystem or pathway that their identifiers have in BiGG, VMH, KEGG or MetaCyc, so a group may be only a fragment of its pathway.

1. Murein D,D-endopeptidase (murein5px4p) (periplasm) (__Ecoli_panGEMs__MDDEP3pp)
   Two disacharide linked murein units, pentapeptide crosslinked tetrapeptide (A2pm->D-ala) (middle of chain) + water => Two linked disacharide pentapeptide and tetrapeptide murein units (uncrosslinked, middle of chain)  (periplasm)
   Genes: DKLNOOIN_03797 or DKLNOOIN_04718 or DKLNOOIN_04912 or DKLNOOIN_04869 or DKLNOOIN_02019 or DKLNOOIN_00654 or DKLNOOIN_00459

2. Murein D,D-endopeptidase (murein4px4px4p) (periplasm) (__Ecoli_panGEMs__MDDEP4pp)
   Three disacharide linked murein units (tetrapeptide crosslinked tetrapeptide (A2pm->D-ala) & tetrapeptide corsslinked tetrapeptide (A2pm->D-ala)) (middle of chain) + water => Three disacharide linked murein units (tetrapeptide crosslinked tetrapeptide (A2pm->D-ala), one uncrosslinked tetrapaptide) (middle of chain)  (periplasm)
   Genes: DKLNOOIN_03797 or DKLNOOIN_04718 or DKLNOOIN_04912 or DKLNOOIN_02019 or DKLNOOIN_04869 or DKLNOOIN_00654 or DKLNOOIN_00459

3. Murein lytic transglycosylase (murein4px4p4p) (periplasm) (__Ecoli_panGEMs__MLTGY4pp)
   Three disacharide linked murein units (tetrapeptide crosslinked tetrapeptide (A2pm->D-ala), one uncrosslinked tetrapaptide) (middle of chain) => N-Acetyl-D-glucosamine(anhydrous)N-Acetylmuramyl-tetrapeptide + Two disacharide linked murein units, tetrapeptide corsslinked tetrapeptide (A2pm->D-ala) (middle of chain)  (periplasm)
   Genes: DKLNOOIN_02413 or DKLNOOIN_04301 or DKLNOOIN_04413 or DKLNOOIN_01110 or DKLNOOIN_04128 or DKLNOOIN_04518 or DKLNOOIN_02180 or DKLNOOIN_01240

4. GlcNAc-anhMurNAc tetrapeptide transport in via proton symport (periplasm) (__Ecoli_panGEMs__AGM4Pt2pp)
   N-Acetyl-D-glucosamine(anhydrous)N-Acetylmuramyl-tetrapeptide [periplasm] + hydron [periplasm] => N-Acetyl-D-glucosamine(anhydrous)N-Acetylmuramyl-tetrapeptide [cytosol] + hydron [cytosol]
   Genes: DKLNOOIN_01962

5. N-Acetyl-D-glucosamine(anhydrous)N-Acetylmuramyl-tetrapeptide amidase (__Ecoli_panGEMs__AGM4PA)
   N-Acetyl-D-glucosamine(anhydrous)N-Acetylmuramyl-tetrapeptide + water => L-alanine-D-glutamate-meso-2,6-diaminoheptanedioate-D-alanine + N-Acetyl-D-glucosamine(anhydrous)N-Acetylmuramic acid  (cytosol)
   Genes: DKLNOOIN_02292

6. Tetrapeptide L,D-carboxypeptidase (__Ecoli_panGEMs__4PCP)
   L-alanine-D-glutamate-meso-2,6-diaminoheptanedioate-D-alanine + water => L-alanine-D-glutamate-meso-2,6-diaminoheptanedioate + D-alanine  (cytosol)
   Genes: DKLNOOIN_01111

7. L-alanyl-gamma-D-glutamyl-meso-diaminopimelate hydrolase (__Ecoli_panGEMs__LADGMDH)
   L-alanine-D-glutamate-meso-2,6-diaminoheptanedioate + water => meso-2,6-diaminopimelic acid dizwitterion + L-alanyl-D-glutamate(1-)  (cytosol)
   Genes: DKLNOOIN_00864

8. L-alanyl-gamma-glutamate epimerase (ALAGLUE), EC 5.1.1.20
   L-alanyl-D-glutamate(1-) <=> L-alanyl-L-glutamate(1-)  (cytosol)
   Genes: DKLNOOIN_00865

9. L-alanyl-gamma-L-glutamate peptidase (LALGP), EC 3.4.13.18
   L-alanyl-L-glutamate(1-) + water => L-alanine + L-glutamate(1-)  (cytosol)
   Genes: DKLNOOIN_02115

10. UDP-N-acetylmuramate:L-alanyl-gamma-D-glutamyl-meso-diaminopimelate ligase (__Ecoli_panGEMs__UM3PL)
   L-alanine-D-glutamate-meso-2,6-diaminoheptanedioate + ATP(4-) + UDP-N-acetyl-alpha-D-muramate(3-) => ADP(3-) + hydron + hydrogenphosphate + UDP-N-acetyl-alpha-D-muramoyl-L-alanyl-D-gamma-glutamyl-meso-2,6-diaminoheptanedioate(4-)  (cytosol)
   Genes: DKLNOOIN_02630

11. UDP-N-acetylmuramate:L-alanyl-gamma-D-glutamyl-meso-diaminopimelate-D-alanine ligase (__Ecoli_panGEMs__UM4PL)
   L-alanine-D-glutamate-meso-2,6-diaminoheptanedioate-D-alanine + ATP(4-) + UDP-N-acetyl-alpha-D-muramate(3-) => UDP-N-acetylmuramoyl-L-alanyl-D-gamma-glutamyl-meso-2,6-diaminopimelate-D-alanine + ADP(3-) + hydron + hydrogenphosphate  (cytosol)
   Genes: DKLNOOIN_02630

12. UDP-N-acetylmuramoyl-L-alanyl-D-gamma-glutamyl-meso-2,6-diaminopimelate-D-alanine L,D-carboxypeptidase (__Ecoli_panGEMs__UM4PCP)
   UDP-N-acetylmuramoyl-L-alanyl-D-gamma-glutamyl-meso-2,6-diaminopimelate-D-alanine + water => D-alanine + UDP-N-acetyl-alpha-D-muramoyl-L-alanyl-D-gamma-glutamyl-meso-2,6-diaminoheptanedioate(4-)  (cytosol)
   Genes: DKLNOOIN_01111

13. N-Acetyl-D-glucosamine(anhydrous)N-Acetylmuramyl beta -1,4-N-acetylglucosaminidase (__Ecoli_panGEMs__AGMH)
   N-Acetyl-D-glucosamine(anhydrous)N-Acetylmuramic acid + water => N-acetyl-D-glucosamine + 1,6-anhydro-N-acetyl-beta-muramate  (cytosol)
   Genes: DKLNOOIN_01230

14. N-acetylglucosamine kinase (ACGAMK), EC 2.7.1.59
   N-acetyl-D-glucosamine + ATP(4-) => N-acetyl-D-glucosamine 6-phosphate(2-) + ADP(3-) + hydron  (cytosol)
   Genes: DKLNOOIN_01218

15. 1,6-anhydrous-N-Acetylmuramate kinase (ANHMK)
   1,6-anhydro-N-acetyl-beta-muramate + ATP(4-) + water => N-acetyl-beta-muramate 6-phosphate + ADP(3-) + hydron  (cytosol)
   Genes: DKLNOOIN_00668

16. N-Acetyl-D-glucosamine(anhydrous)N-Acetylmuramyl-tetrapeptide L,D-carboxypeptidase (__Ecoli_panGEMs__AGM4PCP)
   N-Acetyl-D-glucosamine(anhydrous)N-Acetylmuramyl-tetrapeptide + water => N-Acetyl-D-glucosamine(anhydrous)N-Acetylmuramyl-tripeptide + D-alanine  (cytosol)
   Genes: DKLNOOIN_01111

17. N-Acetyl-D-glucosamine(anhydrous)N-Acetylmuramyl-tripeptide amidase (__Ecoli_panGEMs__AGM3PA)
   N-Acetyl-D-glucosamine(anhydrous)N-Acetylmuramyl-tripeptide + water => L-alanine-D-glutamate-meso-2,6-diaminoheptanedioate + N-Acetyl-D-glucosamine(anhydrous)N-Acetylmuramic acid  (cytosol)
   Genes: DKLNOOIN_02292

18. N-Acetyl-D-glucosamine(anhydrous)N-Acetylmuramyl-tripeptide beta -1,4-N-acetylglucosaminidase (__Ecoli_panGEMs__AGM3PH)
   N-Acetyl-D-glucosamine(anhydrous)N-Acetylmuramyl-tripeptide + water => 1,6-anhydrous-N-Acetylmuramyl-tripeptide + N-acetyl-D-glucosamine  (cytosol)
   Genes: DKLNOOIN_01230

19. Anhydrous-N-Acetylmuramyl-tripeptide amidase (__Ecoli_panGEMs__AM3PA)
   1,6-anhydrous-N-Acetylmuramyl-tripeptide + water => L-alanine-D-glutamate-meso-2,6-diaminoheptanedioate + 1,6-anhydro-N-acetyl-beta-muramate  (cytosol)
   Genes: DKLNOOIN_02292

20. N-Acetyl-D-glucosamine(anhydrous)N-Acetylmuramyl-tetrapeptide beta -1,4-N-acetylglucosaminidase (__Ecoli_panGEMs__AGM4PH)
   N-Acetyl-D-glucosamine(anhydrous)N-Acetylmuramyl-tetrapeptide + water => 1,6-anhydrous-N-Acetylmuramyl-tetrapeptide + N-acetyl-D-glucosamine  (cytosol)
   Genes: DKLNOOIN_01230

21. Anhydrous-N-Acetylmuramyl-tetrapeptide L,D-carboxypeptidase (__Ecoli_panGEMs__AM4PCP)
   1,6-anhydrous-N-Acetylmuramyl-tetrapeptide + water => 1,6-anhydrous-N-Acetylmuramyl-tripeptide + D-alanine  (cytosol)
   Genes: DKLNOOIN_01111

22. Anhydrous-N-Acetylmuramyl-tetrapeptide amidase (__Ecoli_panGEMs__AM4PA)
   1,6-anhydrous-N-Acetylmuramyl-tetrapeptide + water => L-alanine-D-glutamate-meso-2,6-diaminoheptanedioate-D-alanine + 1,6-anhydro-N-acetyl-beta-muramate  (cytosol)
   Genes: DKLNOOIN_02292

23. N-Acetyl-D-glucosamine(anhydrous)N-Acetylmuramyl-tetrapeptide amidase (periplasm) (__Ecoli_panGEMs__AGM4PApp)
   N-Acetyl-D-glucosamine(anhydrous)N-Acetylmuramyl-tetrapeptide + water => L-alanine-D-glutamate-meso-2,6-diaminoheptanedioate-D-alanine + N-Acetyl-D-glucosamine(anhydrous)N-Acetylmuramic acid  (periplasm)
   Genes: DKLNOOIN_04262 or DKLNOOIN_02699 or DKLNOOIN_04622 or DKLNOOIN_01546

24. Tetrapeptide (LalaDgluMdapDala) transport via ABC system (periplasm) (__Ecoli_panGEMs__4PEPTabcpp)
   L-alanine-D-glutamate-meso-2,6-diaminoheptanedioate-D-alanine [periplasm] + ATP(4-) [cytosol] + water [cytosol] => L-alanine-D-glutamate-meso-2,6-diaminoheptanedioate-D-alanine [cytosol] + ADP(3-) [cytosol] + hydron [cytosol] + hydrogenphosphate [cytosol]
   Genes: (DKLNOOIN_01015 and DKLNOOIN_01011 and DKLNOOIN_01014 and DKLNOOIN_01013 and DKLNOOIN_01012) or (DKLNOOIN_04867 and DKLNOOIN_04864 and DKLNOOIN_04866 and DKLNOOIN_04865)

25. Tetrapeptide L,D-carboxypeptidase (periplasm) (__Ecoli_panGEMs__4PCPpp)
   L-alanine-D-glutamate-meso-2,6-diaminoheptanedioate-D-alanine + water => L-alanine-D-glutamate-meso-2,6-diaminoheptanedioate + D-alanine  (periplasm)
   Genes: DKLNOOIN_04869

26. Tripeptide (LalaDgluMdap) transport via ABC system (periplasm) (__Ecoli_panGEMs__3PEPTabcpp)
   L-alanine-D-glutamate-meso-2,6-diaminoheptanedioate [periplasm] + ATP(4-) [cytosol] + water [cytosol] => L-alanine-D-glutamate-meso-2,6-diaminoheptanedioate [cytosol] + ADP(3-) [cytosol] + hydron [cytosol] + hydrogenphosphate [cytosol]
   Genes: (DKLNOOIN_01013 and DKLNOOIN_01011 and DKLNOOIN_01014 and DKLNOOIN_00860 and DKLNOOIN_01012) or (DKLNOOIN_04867 and DKLNOOIN_04864 and DKLNOOIN_04866 and DKLNOOIN_04865) or (DKLNOOIN_01013 and DKLNOOIN_01011 and DKLNOOIN_01012 and DKLNOOIN_01014 and DKLNOOIN_01015)

27. GlcNAc-anhMurNAc transport in via proton symport (periplasm) (__Ecoli_panGEMs__AGMt2pp)
   N-Acetyl-D-glucosamine(anhydrous)N-Acetylmuramic acid [periplasm] + hydron [periplasm] => N-Acetyl-D-glucosamine(anhydrous)N-Acetylmuramic acid [cytosol] + hydron [cytosol]
   Genes: DKLNOOIN_01962

28. N-Acetyl-D-glucosamine(anhydrous)N-Acetylmuramyl-tetrapeptide L,D-carboxypeptidase (periplasmic) (__Ecoli_panGEMs__AGM4PCPpp)
   N-Acetyl-D-glucosamine(anhydrous)N-Acetylmuramyl-tetrapeptide + water => N-Acetyl-D-glucosamine(anhydrous)N-Acetylmuramyl-tripeptide + D-alanine  (periplasm)
   Genes: DKLNOOIN_04869

29. GlcNAc-anhMurNAc tripeptide transport in via proton symport (periplasm) (__Ecoli_panGEMs__AGM3Pt2pp)
   N-Acetyl-D-glucosamine(anhydrous)N-Acetylmuramyl-tripeptide [periplasm] + hydron [periplasm] => N-Acetyl-D-glucosamine(anhydrous)N-Acetylmuramyl-tripeptide [cytosol] + hydron [cytosol]
   Genes: DKLNOOIN_01962

30. N-Acetyl-D-glucosamine(anhydrous)N-Acetylmuramyl-tripeptide amidase (periplasm) (__Ecoli_panGEMs__AGM3PApp)
   N-Acetyl-D-glucosamine(anhydrous)N-Acetylmuramyl-tripeptide + water => L-alanine-D-glutamate-meso-2,6-diaminoheptanedioate + N-Acetyl-D-glucosamine(anhydrous)N-Acetylmuramic acid  (periplasm)
   Genes: DKLNOOIN_02699 or DKLNOOIN_04622 or DKLNOOIN_04262 or DKLNOOIN_01546

31. Murein D,D-endopeptidase (murein4px4p) (periplasm) (__Ecoli_panGEMs__MDDEP1pp)
   Two disacharide linked murein units, tetrapeptide corsslinked tetrapeptide (A2pm->D-ala) (middle of chain) + water => Two linked disacharide tetrapeptide murein units (uncrosslinked, middle of chain)  (periplasm)
   Genes: DKLNOOIN_03797 or DKLNOOIN_04718 or DKLNOOIN_04912 or DKLNOOIN_00654 or DKLNOOIN_00459 or DKLNOOIN_04869 or DKLNOOIN_02019

32. Murein lytic transglycosylase (murein4p4p) (periplasm) (__Ecoli_panGEMs__MLTGY1pp)
   Two linked disacharide tetrapeptide murein units (uncrosslinked, middle of chain) => 2 N-Acetyl-D-glucosamine(anhydrous)N-Acetylmuramyl-tetrapeptide  (periplasm)
   Genes: DKLNOOIN_04128 or DKLNOOIN_02413 or DKLNOOIN_04301 or DKLNOOIN_04413 or DKLNOOIN_01110 or DKLNOOIN_04518 or DKLNOOIN_02180 or DKLNOOIN_01240

33. Murein D,D-endopeptidase (murein3px4p) (periplasm) (__Ecoli_panGEMs__MDDEP2pp)
   Two disacharide linked murein units, tripeptide crosslinked tetrapeptide (A2pm->D-ala) (middle of chain) + water => Two linked disacharide tetrapeptide and tripeptide murein units (uncrosslinked, middle of chain)  (periplasm)
   Genes: DKLNOOIN_03797 or DKLNOOIN_04718 or DKLNOOIN_04912 or DKLNOOIN_00654 or DKLNOOIN_00459 or DKLNOOIN_04869 or DKLNOOIN_02019

34. Murein lytic transglycosylase (murein4p3p) (periplasm) (__Ecoli_panGEMs__MLTGY2pp)
   Two linked disacharide tetrapeptide and tripeptide murein units (uncrosslinked, middle of chain) => N-Acetyl-D-glucosamine(anhydrous)N-Acetylmuramyl-tripeptide + N-Acetyl-D-glucosamine(anhydrous)N-Acetylmuramyl-tetrapeptide  (periplasm)
   Genes: DKLNOOIN_04128 or DKLNOOIN_02413 or DKLNOOIN_04301 or DKLNOOIN_04413 or DKLNOOIN_01110 or DKLNOOIN_04518 or DKLNOOIN_02180 or DKLNOOIN_01240

35. Murein L,D-endopeptidase (murein3px3p) (periplasm) (__Ecoli_panGEMs__MLDEP1pp)
   Two disacharide linked murein units, tripeptide crosslinked tripeptide (A2pm->A2pm) (middle of chain) + water => Two linked disacharide tripeptide murein units (uncrosslinked, middle of chain)  (periplasm)
   Genes: DKLNOOIN_04718

36. Murein lytic transglycosylase (murein3p3p) (periplasm) (__Ecoli_panGEMs__MLTGY3pp)
   Two linked disacharide tripeptide murein units (uncrosslinked, middle of chain) => 2 N-Acetyl-D-glucosamine(anhydrous)N-Acetylmuramyl-tripeptide  (periplasm)
   Genes: DKLNOOIN_02413 or DKLNOOIN_04301 or DKLNOOIN_04413 or DKLNOOIN_01110 or DKLNOOIN_04128 or DKLNOOIN_04518 or DKLNOOIN_02180 or DKLNOOIN_01240

37. Murein L,D-endopeptidase (murein5px3p) (periplasm) (__Ecoli_panGEMs__MLDEP2pp)
   Two disacharide linked murein units, pentapeptide corsslinked tripeptide (A2pm->A2pm) (middle of chain) + water => Two linked disacharide pentapeptide and tripeptide murein units (uncrosslinked, middle of chain)  (periplasm)
   Genes: DKLNOOIN_04718

38. D-alanine-D-alanine dipeptidase (ALAALAD), EC 3.4.13.22
   D-alanyl-D-alanine zwitterion + water => 2 D-alanine  (cytosol)
   Genes: GAP

Genes: DKLNOOIN_01218, DKLNOOIN_00864, DKLNOOIN_00865, DKLNOOIN_02292, DKLNOOIN_01111, DKLNOOIN_01013, DKLNOOIN_01011, DKLNOOIN_01014, DKLNOOIN_00860, DKLNOOIN_01012, DKLNOOIN_04867, DKLNOOIN_04864, DKLNOOIN_04866, DKLNOOIN_04865, DKLNOOIN_01015, DKLNOOIN_01962, DKLNOOIN_02115, DKLNOOIN_04262, DKLNOOIN_02699, DKLNOOIN_04622, DKLNOOIN_01546, DKLNOOIN_04869, DKLNOOIN_00668, DKLNOOIN_01230, DKLNOOIN_02413, DKLNOOIN_04301, DKLNOOIN_04413, DKLNOOIN_01110, DKLNOOIN_04128, DKLNOOIN_04518, DKLNOOIN_02180, DKLNOOIN_01240, DKLNOOIN_03797, DKLNOOIN_04718, DKLNOOIN_04912, DKLNOOIN_02019, DKLNOOIN_00654, DKLNOOIN_00459, DKLNOOIN_02630, GAP